blankName (saracardoso/Metabolic_Models): Phosphatidylinositol phosphate metabolism
Organism: Homo sapiens
8 reactions and 9 genes.

1. Phosphatidylinositol-3,4-Bisphosphate 4-Phosphatase, EC 3.1.3.66
   H2O + phosphatidylinositol-4,5-bisphosphate -> 1-phosphatidyl-1D-myo-inositol-5-phosphate + Pi  (nucleus)
   Evidence: PMID 11756679, 7556092, 7567999, 9295334, 9356448
   MetaNetX MNXR102717 Closed in the default model.

2. Phosphatidylinositol-3,4,5-Trisphosphate 3-Phosphatase, EC 3.1.3.67
   1-phosphatidyl-1D-myo-inositol-5-phosphate + H2O -> PI pool + Pi  (nucleus)
   Evidence: PMID 7556092, 9367831
   MetaNetX MNXR103512 Closed in the default model.

3. Phospholipase D, EC 3.1.4.4
   H2O + PI pool -> H+ + inositol + phosphatidate-LD-PI pool  (cytosol)
   Genes: PLD2
   Evidence: PMID 3135804
   MetaNetX MNXR103861

4. Phospholipase D, EC 3.1.4.4
   H2O + PI pool -> H+ + inositol + phosphatidate-LD-PI pool  (endoplasmic reticulum)
   Genes: PLD1
   Evidence: PMID 3135804
   MetaNetX MNXR103861 Closed in the default model.

5. Phosphatidylinositol-3,4-Bisphosphate 4-Phosphatase, EC 3.1.3.66
   H2O + phosphatidylinositol-4,5-bisphosphate <-> Pi + 1-phosphatidyl-1D-myo-inositol-5-phosphate  (mitochondria)
   Genes: OXSM
   Evidence: PMID 11756679, 7556092, 7567999, 9295334, 9356448
   MetaNetX MNXR102717

6. 1-Phosphatidylinositol 4-Kinase, EC 2.7.1.67
   ATP + 1-phosphatidyl-1D-myo-inositol-5-phosphate -> ADP + H+ + phosphatidylinositol-4,5-bisphosphate  (mitochondria)
   Genes: PI4KB or PI4KA
   Evidence: PMID 10358929, 11493657, 7961848, 9211928
   MetaNetX MNXR102819

7. 1-Phosphatidylinositol-4-Phosphate 5-Kinase, EC 2.7.1.68
   ATP + phosphatidylinositol-3,5-bisphosphate -> ADP + H+ + phosphatidylinositol-3,4,5-trisphosphate  (endoplasmic reticulum)
   Genes: PIP4K2A or PIP4K2C or PIP4K2B
   Evidence: PMID 10231032, 10358929, 11493657, 9211928
   MetaNetX MNXR103589

8. Phosphatidylinositol-3,4,5-Trisphosphate 3-Phosphatase, EC 3.1.3.67
   H2O + phosphatidylinositol-3,4,5-trisphosphate <-> phosphatidylinositol-3,5-bisphosphate + Pi  (endoplasmic reticulum)
   Genes: TPTE2
   Evidence: PMID 7556092
   MetaNetX MNXR103860